GCA_000026225.1 (dienerlab/2026_strain_course): gamma-hexachlorocyclohexane degradation
Organism: an organism or community that the file does not name
3 reactions and 6 genes.

reaction | equation | compartment | EC | gene rule | PMID
3-oxoadipate:NAD+ oxidoreductase | H+ + NADH + Maleylacetate -> NAD + 3-Oxoadipate | cytosol | 1.3.1.32 | CU928158_2_1428 or CU928158_2_1459 or CU928158_2_1518 or CU928158_2_2914 or CU928158_2_3404 or CU928158_2_382 | -
3-oxoadipate:NADP+ oxidoreductase | H+ + NADPH + Maleylacetate -> NADP + 3-Oxoadipate | cytosol | 1.3.1.32 | CU928158_2_1428 or CU928158_2_1459 or CU928158_2_1518 or CU928158_2_2914 or CU928158_2_3404 or CU928158_2_382 | -
maleylacetate reductase | H+ + NADH + 5-Methylmaleylacetate -> NAD + 2-Methyl-3-oxoadipate | cytosol | 1.3.1.32 | CU928158_2_1428 or CU928158_2_1459 or CU928158_2_1518 or CU928158_2_2914 or CU928158_2_3404 or CU928158_2_382 | -

Genes: CU928158_2_1428, CU928158_2_1459, CU928158_2_1518, CU928158_2_2914, CU928158_2_3404, CU928158_2_382